One subsystem of AGORA2 Escherichia coli KTE221, a genome-scale metabolic model of Escherichia coli KTE221, version 2.01: 23 reactions and 22 genes.

1. Carbamoyl-Phosphate Synthase (Glutamine-Hydrolysing), EC 6.3.5.5
   2 ATP + L-glutamine + H2O + Bicarbonate -> 2 ADP + Carbamoyl phosphate + L-glutamate + 2 H+ + phosphate  (cytosol)
   Genes: 1181767.3.165_4.peg or 1181767.3.166_1.peg

2. aspartate carbamoyltransferase, EC 2.1.3.2
   L-aspartate + Carbamoyl phosphate -> N-Carbamoyl-L-aspartate + H+ + phosphate  (cytosol)
   Genes: 1181767.3.4922_5.peg

3. Dihydroorotase, EC 3.5.2.3
   (S)-dihydroorotate + H2O <-> N-Carbamoyl-L-aspartate + H+  (cytosol)
   Genes: 1181767.3.1358_6.peg

4. CTP Synthase (Glutamine), EC 6.3.4.2
   ATP + L-glutamine + H2O + UTP -> ADP + CTP + L-glutamate + 2 H+ + phosphate  (cytosol)
   Genes: 1181767.3.3274_19.peg

5. dihydoorotic acid dehydrogenase (quinone8), EC 1.3.5.2
   (S)-dihydroorotate + Ubiquinone-8 -> Orotate + Ubiquinol-8  (cytosol)
   Genes: 1181767.3.1229_12.peg

6. Orotidine-5-phosphate pyrophosphate phosphoribosyltransferase, EC 2.4.2.10
   Orotate + 5-Phospho-alpha-D-ribose 1-diphosphate -> Orotidine 5-phosphate + Diphosphate  (cytosol)
   Genes: 1181767.3.4263_13.peg

7. Orotidine-5-Phosphate Decarboxylase, EC 4.1.1.23
   H+ + Orotidine 5-phosphate -> CO2 + UMP  (cytosol)
   Genes: 1181767.3.1560_14.peg

8. dihydroorotic acid (menaquinone-8), EC 1.3.5.2
   (S)-dihydroorotate + Menaquinone 8 -> Menaquinol 8 + Orotate  (cytosol)
   Genes: 1181767.3.1229_12.peg

9. Uridine Kinase (ATP:Uridine), EC 2.7.1.213, 2.7.1.48
   ATP + Uridine -> ADP + H+ + UMP  (cytosol)
   Genes: A17G_RS06140 or WP_001295424.1 or (A17G_RS02725 or WP_000808376.1)

10. cytidine kinase (dCTP:Cytidine), EC 2.7.1.48
   Cytidine + dCTP -> CMP + dCDP + H+  (cytosol)
   Genes: A17G_RS06140 or (A17G_RS02725 or WP_000808376.1)

11. cytidine kinase (dUTP:Cytidine), EC 2.7.1.48
   Cytidine + dUTP -> CMP + dUDP + H+  (cytosol)
   Genes: A17G_RS06140 or (WP_000808376.1 or A17G_RS02725)

12. cytidine kinase (dATP:Cytidine), EC 2.7.1.48
   Cytidine + dATP -> CMP + dADP + H+  (cytosol)
   Genes: A17G_RS06140 or (WP_000808376.1 or A17G_RS02725)

13. cytidine kinase (dGTP:Cytidine), EC 2.7.1.48
   Cytidine + dGTP -> CMP + dGDP + H+  (cytosol)
   Genes: A17G_RS06140 or (WP_000808376.1 or A17G_RS02725)

14. cytidine kinase (dTTP:Cytidine), EC 2.7.1.48
   Cytidine + dTTP -> CMP + dTDP + H+  (cytosol)
   Genes: A17G_RS06140 or (WP_000808376.1 or A17G_RS02725)

15. uridine kinase (GTP:Uridine), EC 2.7.1.48
   GTP + Uridine -> GDP + H+ + UMP  (cytosol)
   Genes: A17G_RS06140 or WP_001295424.1 or (A17G_RS02725 or WP_000808376.1)

16. uridine kinase (ITP:Uridine), EC 2.7.1.48
   ITP(3-) + Uridine -> H+ + IDP(3-) + UMP  (cytosol)
   Genes: A17G_RS06140 or WP_001295424.1 or (WP_000808376.1 or A17G_RS02725)

17. uridine kinase (UTP:Uridine), EC 2.7.1.48
   Uridine + UTP -> H+ + UDP + UMP  (cytosol)
   Genes: A17G_RS06140 or (A17G_RS02725 or WP_000808376.1)

18. uridine kinase (dCTP:Uridine), EC 2.7.1.48
   dCTP + Uridine -> dCDP + H+ + UMP  (cytosol)
   Genes: A17G_RS06140 or (A17G_RS02725 or WP_000808376.1)

19. uridine kinase (dUTP:Uridine), EC 2.7.1.48
   dUTP + Uridine -> dUDP + H+ + UMP  (cytosol)
   Genes: A17G_RS06140 or (A17G_RS02725 or WP_000808376.1)

20. uridine kinase (dATP:Uridine), EC 2.7.1.48
   dATP + Uridine -> dADP + H+ + UMP  (cytosol)
   Genes: A17G_RS06140 or (A17G_RS02725 or WP_000808376.1)

21. uridine kinase (dGTP:Uridine), EC 2.7.1.48
   dGTP + Uridine -> dGDP + H+ + UMP  (cytosol)
   Genes: A17G_RS06140 or (A17G_RS02725 or WP_000808376.1)

22. uridine kinase (dTTP:Uridine), EC 2.7.1.48
   dTTP + Uridine -> dTDP + H+ + UMP  (cytosol)
   Genes: A17G_RS06140 or (WP_000808376.1 or A17G_RS02725)

23. yUMP synthetase, EC 4.2.1.70
   alpha-D-Ribose 5-phosphate + uracil <-> H2O + Pseudouridine 5-phosphate  (cytosol)
   Genes: (A17G_RS04925 and A17G_RS00490) or (A17G_RS11060 and (WP_000079100.1 or A17G_RS03655) and A17G_RS11580 and (WP_000846343.1 or A17G_RS11825) and A17G_RS22645 and A17G_RS05570)

Subsystem: Pyrimidine synthesis